Gut microbiome atlas model msp_0268: Sphingolipid metabolism
Organism: Blautia sp. N6H1-15 (metagenomic species pangenome msp_0268)
5 reactions.
The model file names no subsystems; reactions are grouped by the subsystem or pathway that their identifiers have in BiGG, VMH, KEGG or MetaCyc, so a group may be only a fragment of its pathway.

- H2O + LacCer → beta D-Galactose + Glucocerebroside in the cytosol. beta-D-Galactosyl-1,4-beta-D-glucosylceramide galactohydrolase (EC 3.2.1.23), no gene assigned.
- H2O + Glucocerebroside → D-Glucose + Ceramide in the cytosol. D-Glucosyl-N-acylsphingosine glucohydrolase (EC 3.2.1.45), no gene assigned.
- H2O + GM4 → Neu5Ac + Cerebroside in the cytosol. Acylneuraminyl hydrolase (EC 3.2.1.18), no gene assigned.
- H2O + LacCer → Galactose + Glucocerebroside in the cytosol. beta-D-Galactosyl-1,4-beta-D-glucosylceramide galactohydrolase (EC 3.2.1.23), no gene assigned.
- H2O + Digalactosylceramide → Galactose + Cerebroside in the cytosol. Digalactosylceramide galactohydrolase (EC 3.2.1.22), no gene assigned.